One subsystem of 43770.575 (emmamglass/PATHGENN), a genome-scale metabolic model of Corynebacterium striatum: 7 reactions and 9 genes.
The model file names no subsystems; reactions are grouped by the subsystem or pathway that their identifiers have in BiGG, VMH, KEGG or MetaCyc, so a group may be only a fragment of its pathway.
Identifiers like run:DR864_16600 are KEGG genes, often of other species, which seem to stand in for this genome's matching genes.

1. 2-Hydroxy-4-oxobutane-1,2,4-tricarboxylate 2,3-hydro-lyase, EC 4.2.1.83
   4-Carboxy-4-hydroxy-2-oxoadipate <-> 4-Oxalomesaconate + H2O  (cytosol)
   Genes: run:DR864_16600 or odi:ODI_R2305 or pse:NH8B_3548

2. 3-hydroxypimeloyl-CoA:NAD+ oxidoreductase, EC 1.1.1.259
   3-Hydroxypimelyl-CoA + NAD <-> 3-Ketopimelyl-CoA + NADH + H+  (cytosol)
   Genes: cstr:CBE89_10600 or cbw:RR42_s3042

3. 4-Carboxymuconolactone carboxy-lyase, EC 4.1.1.44
   4-Carboxymuconolactone + H+ -> CO2 + 3-oxoadipate-enol-lactone  (cytosol)
   Genes: salf:SMD44_06950

4. 4-Carboxymethylbut-3-en-4-olide enol-lactonohydrolase, EC 3.1.1.24
   3-oxoadipate-enol-lactone + H2O <-> 3-Oxoadipate + H+  (cytosol)
   Genes: mgi:Mflv_1348 or salf:SMD44_06950

5. (S)-3-Hydroxybutanoyl-CoA:NADP+ oxidoreductase, EC 1.1.1.157
   NADPH + H+ + Acetoacetyl-CoA <-> NADP + (S)-3-Hydroxybutyryl-CoA  (cytosol)
   Genes: csp:WM42_1535

6. Catechol:oxygen 2,3-oxidoreductase(decyclizing), EC 1.13.11.2
   O2 + Catechol -> 2-Hydroxymuconic semialdehyde + H+  (cytosol)
   Genes: csp:WM42_1480

7. 2,3-dihydroxybenzenesulfonate 2,3-dioxygenase, EC 1.13.11.2
   3-Sulfocatechol + H2O + O2 -> 2-Hydroxymuconate + 2 H+ + Sulfite  (cytosol)
   Genes: csp:WM42_1480

Subsystem: Benzoate degradation